One subsystem of bin52_SPAdes_re-assembly_contigs.fa_assembly.RAST.mdl (vicru93/Community-scale-metabolic-modelling-in-AD), a genome-scale metabolic model of an organism or community that the file does not name: 17 reactions and 18 genes.
The model file names no subsystems; reactions are grouped by the subsystem or pathway that their identifiers have in BiGG, VMH, KEGG or MetaCyc, so a group may be only a fragment of its pathway.

1. UTP:D-Tagatose 6-phosphate 1-phosphotransferase, EC 2.7.1.11
   UTP + D-Tagatose 6-phosphate -> UDP + H+ + D-Tagatose 1,6-biphosphate  (cytosol)
   Genes: bin52_SPAdes_re-assembly_contigs.fa_assembly.RAST.CDS.1470_mRNA and bin52_SPAdes_re-assembly_contigs.fa_assembly.RAST.CDS.1470 and bin52_SPAdes_re-assembly_contigs.fa_assembly.RAST.CDS.582 and bin52_SPAdes_re-assembly_contigs.fa_assembly.RAST.CDS.582_mRNA and bin52_SPAdes_re-assembly_contigs.fa_assembly.RAST.CDS.1098_mRNA and bin52_SPAdes_re-assembly_contigs.fa_assembly.RAST.CDS.1098

2. ATP:D-tagatose-6-phosphate 1-phosphotransferase, EC 2.7.1.11, 2.7.1.56, 2.7.1.144
   ATP + D-Tagatose 6-phosphate <-> ADP + H+ + D-Tagatose 1,6-biphosphate  (cytosol)
   Genes: bin52_SPAdes_re-assembly_contigs.fa_assembly.RAST.CDS.1470_mRNA and bin52_SPAdes_re-assembly_contigs.fa_assembly.RAST.CDS.1470 and bin52_SPAdes_re-assembly_contigs.fa_assembly.RAST.CDS.582 and bin52_SPAdes_re-assembly_contigs.fa_assembly.RAST.CDS.582_mRNA and bin52_SPAdes_re-assembly_contigs.fa_assembly.RAST.CDS.1098_mRNA and bin52_SPAdes_re-assembly_contigs.fa_assembly.RAST.CDS.1098

3. ITP:D-Tagatose 6-phosphate 1-phosphotransferase, EC 2.7.1.11
   ITP + D-Tagatose 6-phosphate <-> H+ + IDP + D-Tagatose 1,6-biphosphate  (cytosol)
   Genes: bin52_SPAdes_re-assembly_contigs.fa_assembly.RAST.CDS.1470_mRNA and bin52_SPAdes_re-assembly_contigs.fa_assembly.RAST.CDS.1470 and bin52_SPAdes_re-assembly_contigs.fa_assembly.RAST.CDS.582 and bin52_SPAdes_re-assembly_contigs.fa_assembly.RAST.CDS.582_mRNA and bin52_SPAdes_re-assembly_contigs.fa_assembly.RAST.CDS.1098_mRNA and bin52_SPAdes_re-assembly_contigs.fa_assembly.RAST.CDS.1098

4. 3-O-alpha-D-Galactosyl-1D-myo-inositol galactohydrolase, EC 3.2.1.22
   H2O + Galactinol <-> Galactose + L-Inositol  (cytosol)
   Genes: bin52_SPAdes_re-assembly_contigs.fa_assembly.RAST.CDS.62_mRNA and bin52_SPAdes_re-assembly_contigs.fa_assembly.RAST.CDS.62

5. Epimelibiose galactohydrolase, EC 3.2.1.22
   H2O + Epimelibiose <-> Galactose + D-Mannose  (cytosol)
   Genes: bin52_SPAdes_re-assembly_contigs.fa_assembly.RAST.CDS.62_mRNA and bin52_SPAdes_re-assembly_contigs.fa_assembly.RAST.CDS.62

6. melibiose galactohydrolase, EC 3.2.1.22
   H2O + Melibiose <-> D-Glucose + Galactose  (cytosol)
   Genes: bin52_SPAdes_re-assembly_contigs.fa_assembly.RAST.CDS.62_mRNA and bin52_SPAdes_re-assembly_contigs.fa_assembly.RAST.CDS.62

7. Galactosylglycerol galactohydrolase, EC 3.2.1.22
   H2O + Galactosylglycerol <-> Glycerol + Galactose  (cytosol)
   Genes: bin52_SPAdes_re-assembly_contigs.fa_assembly.RAST.CDS.62_mRNA and bin52_SPAdes_re-assembly_contigs.fa_assembly.RAST.CDS.62

8. ATP:D-galactose 1-phosphotransferase, EC 2.7.1.6
   ATP + Galactose -> ADP + H+ + D-Galactose 1-phosphate  (cytosol)
   Genes: bin52_SPAdes_re-assembly_contigs.fa_assembly.RAST.CDS.595 and bin52_SPAdes_re-assembly_contigs.fa_assembly.RAST.CDS.595_mRNA

9. ATP:D-galactose 1-phosphotransferase, EC 2.7.1.6
   ATP + alpha-D-Galactose <-> ADP + H+ + D-Galactose 1-phosphate  (cytosol)
   Genes: bin52_SPAdes_re-assembly_contigs.fa_assembly.RAST.CDS.595 and bin52_SPAdes_re-assembly_contigs.fa_assembly.RAST.CDS.595_mRNA

10. Melibiitol galactohydrolase, EC 3.2.1.22
   H2O + Melibiitol <-> Galactose + Sorbitol  (cytosol)
   Genes: bin52_SPAdes_re-assembly_contigs.fa_assembly.RAST.CDS.62_mRNA and bin52_SPAdes_re-assembly_contigs.fa_assembly.RAST.CDS.62

11. Lactose galactohydrolase, EC 3.2.1.108, 3.2.1.23
   H2O + LACT <-> Galactose + ALPHA-D-GLUCOSE  (cytosol)
   Genes: bin52_SPAdes_re-assembly_contigs.fa_assembly.RAST.CDS.1612 and bin52_SPAdes_re-assembly_contigs.fa_assembly.RAST.CDS.1612_mRNA

12. CTP:D-Tagatose 6-phosphate 1-phosphotransferase, EC 2.7.1.11
   CTP + D-Tagatose 6-phosphate -> H+ + CDP + D-Tagatose 1,6-biphosphate  (cytosol)
   Genes: bin52_SPAdes_re-assembly_contigs.fa_assembly.RAST.CDS.1470_mRNA and bin52_SPAdes_re-assembly_contigs.fa_assembly.RAST.CDS.1470 and bin52_SPAdes_re-assembly_contigs.fa_assembly.RAST.CDS.582 and bin52_SPAdes_re-assembly_contigs.fa_assembly.RAST.CDS.582_mRNA and bin52_SPAdes_re-assembly_contigs.fa_assembly.RAST.CDS.1098_mRNA and bin52_SPAdes_re-assembly_contigs.fa_assembly.RAST.CDS.1098

13. UDPglucose 4-epimerase, EC 5.1.3.2
   UDP-glucose <-> UDP-galactose  (cytosol)
   Genes: bin52_SPAdes_re-assembly_contigs.fa_assembly.RAST.CDS.747 and bin52_SPAdes_re-assembly_contigs.fa_assembly.RAST.CDS.747_mRNA

14. N-Acetyl-D-galactosamine 6-phosphate amidohydrolase, EC 3.5.1.25
   H2O + N-Acetyl-D-galactosamine 6-phosphate <-> Acetate + D-Galactosamine 6-phosphate  (cytosol)
   Genes: bin52_SPAdes_re-assembly_contigs.fa_assembly.RAST.CDS.1538_mRNA and bin52_SPAdes_re-assembly_contigs.fa_assembly.RAST.CDS.1779 and bin52_SPAdes_re-assembly_contigs.fa_assembly.RAST.CDS.1779_mRNA and bin52_SPAdes_re-assembly_contigs.fa_assembly.RAST.CDS.1538

15. a-galactosidase (stachyose), EC 3.2.1.22
   H2O + Stachyose -> Galactose + Melitose  (cytosol)
   Genes: bin52_SPAdes_re-assembly_contigs.fa_assembly.RAST.CDS.62_mRNA and bin52_SPAdes_re-assembly_contigs.fa_assembly.RAST.CDS.62

16. Raffinose galactohydrolase, EC 3.2.1.22
   H2O + Melitose -> Sucrose + Galactose  (cytosol)
   Genes: bin52_SPAdes_re-assembly_contigs.fa_assembly.RAST.CDS.62_mRNA and bin52_SPAdes_re-assembly_contigs.fa_assembly.RAST.CDS.62

17. rxn03838, EC 3.2.1.22
   H2O + Manninotriose -> Galactose + Melibiose  (cytosol)
   Genes: bin52_SPAdes_re-assembly_contigs.fa_assembly.RAST.CDS.62_mRNA and bin52_SPAdes_re-assembly_contigs.fa_assembly.RAST.CDS.62

Genes: bin52_SPAdes_re-assembly_contigs.fa_assembly.RAST.CDS.1470_mRNA, bin52_SPAdes_re-assembly_contigs.fa_assembly.RAST.CDS.1470, bin52_SPAdes_re-assembly_contigs.fa_assembly.RAST.CDS.582, bin52_SPAdes_re-assembly_contigs.fa_assembly.RAST.CDS.582_mRNA, bin52_SPAdes_re-assembly_contigs.fa_assembly.RAST.CDS.1098_mRNA, bin52_SPAdes_re-assembly_contigs.fa_assembly.RAST.CDS.1098, bin52_SPAdes_re-assembly_contigs.fa_assembly.RAST.CDS.62_mRNA, bin52_SPAdes_re-assembly_contigs.fa_assembly.RAST.CDS.62, bin52_SPAdes_re-assembly_contigs.fa_assembly.RAST.CDS.747, bin52_SPAdes_re-assembly_contigs.fa_assembly.RAST.CDS.747_mRNA, bin52_SPAdes_re-assembly_contigs.fa_assembly.RAST.CDS.1538_mRNA, bin52_SPAdes_re-assembly_contigs.fa_assembly.RAST.CDS.1779, bin52_SPAdes_re-assembly_contigs.fa_assembly.RAST.CDS.1779_mRNA, bin52_SPAdes_re-assembly_contigs.fa_assembly.RAST.CDS.1538, bin52_SPAdes_re-assembly_contigs.fa_assembly.RAST.CDS.595, bin52_SPAdes_re-assembly_contigs.fa_assembly.RAST.CDS.595_mRNA, bin52_SPAdes_re-assembly_contigs.fa_assembly.RAST.CDS.1612, bin52_SPAdes_re-assembly_contigs.fa_assembly.RAST.CDS.1612_mRNA

Subsystem: Galactose metabolism